# Metabolic pathways - Cottoperca gobio (part 6 of 13)
KEGG pathway cgob01100
Organism: Cottoperca gobio (Eukaryotes > Animals > Fishes > other Teleostei)
The steps and any description are KEGG's general ones. This genome's genes are matched to them by orthology.

Malonate semialdehyde pathway, propanoyl-CoA => acetyl-CoA (module M00013, partly present)
(2) Propenoyl-CoA <=> 3-Hydroxypropionyl-CoA. 3-Hydroxypropionyl-CoA <=> Propenoyl-CoA + H2O (R03045, EC 4.2.1.17). Catalysed by enoyl-CoA hydratase: echs1; enoyl-CoA hydratase / 3-hydroxyacyl-CoA dehydrogenase / 3,2-trans-enoyl-CoA isomerase: ehhadh; enoyl-CoA hydratase / long-chain 3-hydroxyacyl-CoA dehydrogenase: hadhab.
(3) 3-Hydroxypropionyl-CoA <=> 3-Hydroxypropanoate. 3-Hydroxypropanoate + CoA <=> 3-Hydroxypropionyl-CoA + H2O (R03158, EC 3.1.2.4). Catalysed by 3-hydroxyisobutyryl-CoA hydrolase: hibch (115026826).
(4) 3-Hydroxypropanoate <=> 3-Oxopropanoate. Reaction R01608. No gene is listed for this step.
(5) 3-Oxopropanoate <=> Acetyl-CoA. 3-Oxopropanoate + CoA + NAD+ <=> Acetyl-CoA + CO2 + NADH + H+ (R00705, EC 1.2.1.18, 1.2.1.27). Catalysed by malonate-semialdehyde dehydrogenase (acetylating) / methylmalonate-semialdehyde dehydrogenase: 115003833, aldh6a1 (115027255). Alternatively: 3-Oxopropanoate + CoA + NADP+ <=> Acetyl-CoA + CO2 + NADPH + H+ (R00706, EC 1.2.1.18). Catalysed by malonate-semialdehyde dehydrogenase (acetylating) / methylmalonate-semialdehyde dehydrogenase: 115003833, aldh6a1.

Pyrimidine degradation, uracil => beta-alanine, thymine => 3-aminoisobutanoate (module M00046, partly present)
(1) Uracil <=> 5,6-Dihydrouracil. 5,6-Dihydrouracil + NADP+ <=> Uracil + NADPH + H+ (R00978, EC 1.3.1.2). Catalysed by dihydropyrimidine dehydrogenase (NADP+): 115022154.
(2) 5,6-Dihydrouracil <=> 3-Ureidopropionate. 5,6-Dihydrouracil + H2O <=> 3-Ureidopropionate (R02269, EC 3.5.2.2). Catalysed by dihydropyrimidinase: dpys (115021306).
(3) 3-Ureidopropionate <=> beta-Alanine. Reaction R00905. No gene is listed for this step.
(4) New starting compound: Thymine <=> (R)-5,6-Dihydrothymine. (R)-5,6-Dihydrothymine + NADP+ <=> Thymine + NADPH + H+ (R01415, EC 1.3.1.2). Catalysed by dihydropyrimidine dehydrogenase (NADP+): 115022154.
(5) (R)-5,6-Dihydrothymine <=> (R)-3-Ureidoisobutyrate. (R)-5,6-Dihydrothymine + H2O <=> (R)-3-Ureidoisobutyrate (R03055, EC 3.5.2.2). Catalysed by dihydropyrimidinase: dpys.
(6) (R)-3-Ureidoisobutyrate <=> (R)-3-Amino-2-methylpropanoate. Reaction R04666. No gene is listed for this step.

O-glycan biosynthesis, mucin type core (module M00056, partly present)
(1) [Protein]-L-serine + UDP-N-acetyl-D-galactosamine <=> Tn antigen. UDP-N-acetyl-D-galactosamine + [Protein]-L-serine <=> UDP + Tn antigen (R05907, EC 2.4.1.41). Catalysed by polypeptide N-acetylgalactosaminyltransferase: galnt14 (115003880), galnt11 (115005466), galnt18b (115006435), 115009882, galnt6 (115010625), 115010709, galnt7 (115012812), galnt9 (115014093), galnt12 (115015616), galnt4 (115015888), galnt15 (115015898), galnt17 (115018169), 115018597, galnt10 (115018598), galnt1 (115021270), galnt3 (115026220), galnt5 (115026375), galnt2 (115026646), galnt13 (115026694), galnt16 (115027843), galnt8 (115028553).
(2) Tn antigen <=> Thomsen-Friedenreich antigen. UDP-D-galactose + Tn antigen <=> UDP + Thomsen-Friedenreich antigen (R05908, EC 2.4.1.122). Catalysed by glycoprotein-N-acetylgalactosamine 3-beta-galactosyltransferase: c1galt1lb (115008682), c1galt1la (115010640), c1galt1a (115015764); C1GALT1-specific chaperone 1: c1galt1c1 (115014962).
(3) Thomsen-Friedenreich antigen <=> (Gal)1 (GalNAc)1 (GlcNAc)1 (Ser/Thr)1. UDP-N-acetyl-D-glucosamine + Thomsen-Friedenreich antigen <=> UDP + G00025 (R05912, EC 2.4.1.102). Catalysed by N-acetylglucosaminyltransferase 3, mucin type: gcnt3 (115009986); beta-1,6-N-acetylglucosaminyltransferase 4: gcnt4a (115013640), 115016926.
(4) From the product of step 1: Tn antigen <=> (GalNAc)1 (GlcNAc)1 (Ser/Thr)1. Reaction R05909. No gene is listed for this step.
(5) (GalNAc)1 (GlcNAc)1 (Ser/Thr)1 <=> (GalNAc)1 (GlcNAc)2 (Ser/Thr)1. UDP-N-acetyl-D-glucosamine + G00028 <=> UDP + G00029 (R05915, EC 2.4.1.148). Catalysed by N-acetylglucosaminyltransferase 3, mucin type: gcnt3.
(6) From the product of step 1: Tn antigen <=> (GalNAc)1 (GlcNAc)1 (Ser/Thr)1. Reaction R05910. No gene is listed for this step.

Molybdenum cofactor biosynthesis, GTP => molybdenum cofactor (module M00880, partly present)
(1) GTP <=> (8S)-3',8-Cyclo-7,8-dihydroguanosine 5'-triphosphate. GTP + S-Adenosyl-L-methionine + Reduced acceptor <=> (8S)-3',8-Cyclo-7,8-dihydroguanosine 5'-triphosphate + 5'-Deoxyadenosine + L-Methionine + Acceptor (R09394, EC 4.1.99.22). Catalysed by GTP 3',8-cyclase / cyclic pyranopterin monophosphate synthase: mocs1 (115027608).
(2) (8S)-3',8-Cyclo-7,8-dihydroguanosine 5'-triphosphate <=> Precursor Z. (8S)-3',8-Cyclo-7,8-dihydroguanosine 5'-triphosphate + H2O <=> Precursor Z + Diphosphate (R11372, EC 4.6.1.17). Catalysed by GTP 3',8-cyclase / cyclic pyranopterin monophosphate synthase: mocs1.
(3) Precursor Z <=> Molybdopterin. Reaction R09395. No gene is listed for this step.
(4) Molybdopterin <=> Adenylated molybdopterin. ATP + Molybdopterin <=> Diphosphate + Adenylated molybdopterin (R09726, EC 2.7.7.75). Catalysed by gephyrin: gphna (115027212), gphnb (115029007).
(5) Adenylated molybdopterin <=> Molybdoenzyme molybdenum cofactor. Adenylated molybdopterin + Molybdate <=> Molybdoenzyme molybdenum cofactor + AMP + H2O (R09735, EC 2.10.1.1). Catalysed by gephyrin: gphna, gphnb.

Betaine degradation, bacteria, betaine => pyruvate (module M00975, partly present)
(1) Betaine <=> N,N-Dimethylglycine. Reaction R13016. No gene is listed for this step.
(2) N,N-Dimethylglycine <=> Sarcosine. Reaction R01565 (dmgdh), as in step 2 of module M00974.
(3) Sarcosine <=> Glycine. Sarcosine + H2O + Oxygen <=> Glycine + Formaldehyde + Hydrogen peroxide (R00610, EC 1.5.3.1). Catalysed by sarcosine oxidase / L-pipecolate oxidase: pipox (115017876).
(4) Glycine <=> L-Serine. Reaction R00945 (shmt2, 115011069, shmt1), as in step 1 of module M00141.
(5) L-Serine <=> Pyruvate. L-Serine <=> Pyruvate + Ammonia (R00220, EC 4.3.1.17, 4.3.1.19). Catalysed by threonine dehydratase: 115020351; L-serine/L-threonine ammonia-lyase: sds (115013676), sdsl (115027377).

Glycosaminoglycan biosynthesis, linkage tetrasaccharide (module M00057, partly present)
(1) [Protein]-L-serine <=> (Xyl)1 (Ser)1. UDP-D-xylose + [Protein]-L-serine <=> UDP + G00154 (R05925, EC 2.4.2.26). Catalysed by protein xylosyltransferase: xylt1 (115011805), 115011922, xylt2 (115012480).
(2) (Xyl)1 (Ser)1 <=> (Gal)1 (Xyl)1 (Ser)1. Reaction R05926. No gene is listed for this step.
(3) (Gal)1 (Xyl)1 (Ser)1 <=> (Gal)2 (Xyl)1 (Ser)1. UDP-D-galactose + G00155 <=> UDP + G00156 (R05927, EC 2.4.1.134). Catalysed by galactosylxylosylprotein 3-beta-galactosyltransferase: b3galt6 (115008833).
(4) (Gal)2 (Xyl)1 (Ser)1 <=> (Gal)2 (GlcA)1 (Xyl)1 (Ser)1. UDP-D-glucuronate + G00156 <=> UDP + G00157 (R05928, EC 2.4.1.135). Catalysed by galactosylgalactosylxylosylprotein 3-beta-glucuronosyltransferase 3: b3gat3 (115023909).

Fatty acid biosynthesis, initiation (module M00082, partly present)
(1) Acetyl-CoA <=> Malonyl-CoA. ATP + Acetyl-CoA + HCO3- <=> ADP + Orthophosphate + Malonyl-CoA (R00742, EC 6.4.1.2). Catalysed by acetyl-CoA carboxylase / biotin carboxylase 2: acacb (115012970); acetyl-CoA carboxylase / biotin carboxylase 1: acaca (115019451).
(2) Malonyl-CoA <=> Malonyl-[acyl-carrier protein]. Malonyl-CoA + Acyl-carrier protein <=> CoA + Malonyl-[acyl-carrier protein] (R01626, EC 2.3.1.39). Catalysed by [acyl-carrier-protein] S-malonyltransferase: mcat (115028403).
(3) From the substrate of step 1: Acetyl-CoA <=> Acetyl-[acyl-carrier protein]. Reaction R01624. No gene is listed for this step.
(4) Acetyl-[acyl-carrier protein] + Malonyl-[acyl-carrier protein] <=> Acetoacetyl-[acp]. Acetyl-[acyl-carrier protein] + Malonyl-[acyl-carrier protein] <=> Acetoacetyl-[acp] + CO2 + Acyl-carrier protein (R04355, EC 2.3.1.179). Catalysed by 3-oxoacyl-[acyl-carrier-protein] synthase II: oxsm (115015411).

C21-Steroid hormone biosynthesis, progesterone => corticosterone/aldosterone (module M00108, partly present)
(1) Progesterone <=> 11-Deoxycorticosterone. Progesterone + [Reduced NADPH---hemoprotein reductase] + Oxygen <=> 11-Deoxycorticosterone + [Oxidized NADPH---hemoprotein reductase] + H2O (R02213, EC 1.14.14.16). Catalysed by steroid 21-monooxygenase: cyp21a2.
(2) 11-Deoxycorticosterone <=> Corticosterone. 11-Deoxycorticosterone + 2 Reduced ferredoxin + Oxygen + 2 H+ <=> Corticosterone + 2 Oxidized ferredoxin + H2O (R03851, EC 1.14.15.4). Catalysed by steroid 11beta-monooxygenase: cyp11c1.
(3) Corticosterone <=> 18-Hydroxycorticosterone. Reaction R03262. No gene is listed for this step.
(4) 18-Hydroxycorticosterone <=> Aldosterone. Reaction R03263. No gene is listed for this step.

Glycosaminoglycan biosynthesis, heparan sulfate backbone (module M00059, partly present)
(1) (Gal)2 (GlcA)1 (Xyl)1 (Ser)1 <=> (Gal)2 (GlcA)1 (GlcNAc)1 (Xyl)1 (Ser)1. UDP-N-acetyl-D-glucosamine + G00157 <=> UDP + G00162 (R05930, EC 2.4.1.223). Catalysed by alpha-1,4-N-acetylglucosaminyltransferase EXTL2: extl2 (115023052).
(2) (Gal)2 (GlcA)1 (GlcNAc)1 (Xyl)1 (Ser)1 <=> (Gal)2 (GlcA)2 (GlcNAc)1 (Xyl)1 (Ser)1. UDP-D-glucuronate + G00162 <=> UDP + G00163 (R05935, EC 2.4.1.225). Catalysed by glucuronyl/N-acetylglucosaminyl transferase EXT1: 115003439, ext1b (115015568), ext1c (115016180), 115021154; glucuronyl/N-acetylglucosaminyl transferase EXT2: ext2 (115006327).
(3) (Gal)2 (GlcA)2 (GlcNAc)1 (Xyl)1 (Ser)1 <=> (Gal)2 (GlcA)2 (GlcNAc)2 (Xyl)1 (Ser)1. Reaction R05936. No gene is listed for this step.

Conjugated bile acid biosynthesis, cholate => taurocholate/glycocholate (module M00106, partly present)
(1) Cholic acid <=> Choloyl-CoA. Reaction R02794. No gene is listed for this step.
(2) Choloyl-CoA <=> Taurocholate. Choloyl-CoA + Taurine <=> CoA + Taurocholate (R03720, EC 2.3.1.65). Catalysed by bile acid-CoA:amino acid N-acyltransferase: 115008157.
(3) From the product of step 1: Choloyl-CoA <=> Glycocholate. Choloyl-CoA + Glycine <=> CoA + Glycocholate (R03718, EC 2.3.1.65). Catalysed by bile acid-CoA:amino acid N-acyltransferase: 115008157.

UDP-GlcA biosynthesis, myo-inositol => GlcA => UDP-GlcA (module M00994, partly present)
(1) myo-Inositol <=> D-Glucuronate. myo-Inositol + Oxygen <=> D-Glucuronate + H2O (R01184, EC 1.13.99.1). Catalysed by inositol oxygenase: miox (115010220).
(2) D-Glucuronate <=> D-Glucuronate 1-phosphate. ATP + D-Glucuronate <=> ADP + D-Glucuronate 1-phosphate (R01476, EC 2.7.1.43). Catalysed by glucuronokinase: gkup (115018244).
(3) D-Glucuronate 1-phosphate <=> UDP-glucuronate. Reaction R01381. No gene is listed for this step.

Further reactions
- Acetoacetyl-[acp] <=> (3R)-3-Hydroxybutanoyl-[acyl-carrier protein]. (3R)-3-Hydroxybutanoyl-[acyl-carrier protein] + NADP+ <=> Acetoacetyl-[acp] + NADPH + H+ (R04533, EC 1.1.1.-). Catalysed by carbonyl reductase 4 / 3-oxoacyl-[acyl-carrier protein] reductase beta subunit: cbr4 (115004591).
- (3R)-3-Hydroxybutanoyl-[acyl-carrier protein] <=> But-2-enoyl-[acyl-carrier protein]. (3R)-3-Hydroxybutanoyl-[acyl-carrier protein] <=> But-2-enoyl-[acyl-carrier protein] + H2O (R04428, EC 4.2.1.-). Catalysed by 3-hydroxyacyl-thioester dehydratase, animal type: htd2 (115008319).
- But-2-enoyl-[acyl-carrier protein] <=> Butyryl-[acp]. Butyryl-[acp] + NADP+ <=> But-2-enoyl-[acyl-carrier protein] + NADPH + H+ (R04430, EC 1.3.1.-). Catalysed by mitochondrial enoyl-[acyl-carrier protein] reductase / trans-2-enoyl-CoA reductase: mecr.
- Butyryl-[acp] + Malonyl-[acyl-carrier protein] <=> 3-Oxohexanoyl-[acp]. Butyryl-[acp] + Malonyl-[acyl-carrier protein] <=> 3-Oxohexanoyl-[acp] + CO2 + Acyl-carrier protein (R04952, EC 2.3.1.179). Catalysed by 3-oxoacyl-[acyl-carrier-protein] synthase II: oxsm.
- 3-Oxohexanoyl-[acp] <=> (3R)-3-Hydroxyhexanoyl-[acyl-carrier protein]. (3R)-3-Hydroxyhexanoyl-[acyl-carrier protein] + NADP+ <=> 3-Oxohexanoyl-[acp] + NADPH + H+ (R04953, EC 1.1.1.-). Catalysed by carbonyl reductase 4 / 3-oxoacyl-[acyl-carrier protein] reductase beta subunit: cbr4.
- (3R)-3-Hydroxyhexanoyl-[acyl-carrier protein] <=> trans-Hex-2-enoyl-[acp]. (3R)-3-Hydroxyhexanoyl-[acyl-carrier protein] <=> trans-Hex-2-enoyl-[acp] + H2O (R04954, EC 4.2.1.-). Catalysed by 3-hydroxyacyl-thioester dehydratase, animal type: htd2.
- trans-Hex-2-enoyl-[acp] <=> Hexanoyl-[acp]. Hexanoyl-[acp] + NADP+ <=> trans-Hex-2-enoyl-[acp] + NADPH + H+ (R04956, EC 1.3.1.-). Catalysed by mitochondrial enoyl-[acyl-carrier protein] reductase / trans-2-enoyl-CoA reductase: mecr.
- Hexanoyl-[acp] + Malonyl-[acyl-carrier protein] <=> 3-Oxooctanoyl-[acp]. Hexanoyl-[acp] + Malonyl-[acyl-carrier protein] <=> 3-Oxooctanoyl-[acp] + CO2 + Acyl-carrier protein (R04957, EC 2.3.1.179). Catalysed by 3-oxoacyl-[acyl-carrier-protein] synthase II: oxsm.
- 3-Oxooctanoyl-[acp] <=> (3R)-3-Hydroxyoctanoyl-[acyl-carrier protein]. (3R)-3-Hydroxyoctanoyl-[acyl-carrier protein] + NADP+ <=> 3-Oxooctanoyl-[acp] + NADPH + H+ (R04536, EC 1.1.1.-). Catalysed by carbonyl reductase 4 / 3-oxoacyl-[acyl-carrier protein] reductase beta subunit: cbr4.
- (3R)-3-Hydroxyoctanoyl-[acyl-carrier protein] <=> trans-Oct-2-enoyl-[acp]. (3R)-3-Hydroxyoctanoyl-[acyl-carrier protein] <=> trans-Oct-2-enoyl-[acp] + H2O (R04537, EC 4.2.1.-). Catalysed by 3-hydroxyacyl-thioester dehydratase, animal type: htd2.
- trans-Oct-2-enoyl-[acp] <=> Octanoyl-[acp]. Octanoyl-[acp] + NADP+ <=> trans-Oct-2-enoyl-[acp] + NADPH + H+ (R04959, EC 1.3.1.-). Catalysed by mitochondrial enoyl-[acyl-carrier protein] reductase / trans-2-enoyl-CoA reductase: mecr.
- Octanoyl-[acp] + Malonyl-[acyl-carrier protein] <=> 3-Oxodecanoyl-[acp]. Octanoyl-[acp] + Malonyl-[acyl-carrier protein] <=> 3-Oxodecanoyl-[acp] + CO2 + Acyl-carrier protein (R04960, EC 2.3.1.179). Catalysed by 3-oxoacyl-[acyl-carrier-protein] synthase II: oxsm.
- 3-Oxodecanoyl-[acp] <=> (3R)-3-Hydroxydecanoyl-[acyl-carrier protein]. (3R)-3-Hydroxydecanoyl-[acyl-carrier protein] + NADP+ <=> 3-Oxodecanoyl-[acp] + NADPH (R04534, EC 1.1.1.-). Catalysed by carbonyl reductase 4 / 3-oxoacyl-[acyl-carrier protein] reductase beta subunit: cbr4.
- (3R)-3-Hydroxydecanoyl-[acyl-carrier protein] <=> trans-Dec-2-enoyl-[acp]. (3R)-3-Hydroxydecanoyl-[acyl-carrier protein] <=> trans-Dec-2-enoyl-[acp] + H2O (R04535, EC 4.2.1.-). Catalysed by 3-hydroxyacyl-thioester dehydratase, animal type: htd2.
- trans-Dec-2-enoyl-[acp] <=> Decanoyl-[acp]. Decanoyl-[acp] + NADP+ <=> trans-Dec-2-enoyl-[acp] + NADPH + H+ (R04962, EC 1.3.1.-). Catalysed by mitochondrial enoyl-[acyl-carrier protein] reductase / trans-2-enoyl-CoA reductase: mecr.
- Decanoyl-[acp] + Malonyl-[acyl-carrier protein] <=> 3-Oxododecanoyl-[acp]. Decanoyl-[acp] + Malonyl-[acyl-carrier protein] <=> 3-Oxododecanoyl-[acp] + CO2 + Acyl-carrier protein (R04963, EC 2.3.1.179). Catalysed by 3-oxoacyl-[acyl-carrier-protein] synthase II: oxsm.
- 3-Oxododecanoyl-[acp] <=> (3R)-3-Hydroxydodecanoyl-[acyl-carrier protein]. (3R)-3-Hydroxydodecanoyl-[acyl-carrier protein] + NADP+ <=> 3-Oxododecanoyl-[acp] + NADPH + H+ (R04964, EC 1.1.1.-). Catalysed by carbonyl reductase 4 / 3-oxoacyl-[acyl-carrier protein] reductase beta subunit: cbr4.
- (3R)-3-Hydroxydodecanoyl-[acyl-carrier protein] <=> trans-Dodec-2-enoyl-[acp]. (3R)-3-Hydroxydodecanoyl-[acyl-carrier protein] <=> trans-Dodec-2-enoyl-[acp] + H2O (R04965, EC 4.2.1.-). Catalysed by 3-hydroxyacyl-thioester dehydratase, animal type: htd2.
- trans-Dodec-2-enoyl-[acp] <=> Dodecanoyl-[acyl-carrier protein]. Dodecanoyl-[acyl-carrier protein] + NADP+ <=> trans-Dodec-2-enoyl-[acp] + NADPH + H+ (R04725, EC 1.3.1.-). Catalysed by mitochondrial enoyl-[acyl-carrier protein] reductase / trans-2-enoyl-CoA reductase: mecr.
- Dodecanoyl-[acyl-carrier protein] + Malonyl-[acyl-carrier protein] <=> 3-Oxotetradecanoyl-[acp]. Dodecanoyl-[acyl-carrier protein] + Malonyl-[acyl-carrier protein] <=> 3-Oxotetradecanoyl-[acp] + CO2 + Acyl-carrier protein (R04726, EC 2.3.1.179). Catalysed by 3-oxoacyl-[acyl-carrier-protein] synthase II: oxsm.
- 3-Oxotetradecanoyl-[acp] <=> (3R)-3-Hydroxytetradecanoyl-[acyl-carrier protein]. (3R)-3-Hydroxytetradecanoyl-[acyl-carrier protein] + NADP+ <=> 3-Oxotetradecanoyl-[acp] + NADPH + H+ (R04566, EC 1.1.1.-). Catalysed by carbonyl reductase 4 / 3-oxoacyl-[acyl-carrier protein] reductase beta subunit: cbr4.
- (3R)-3-Hydroxytetradecanoyl-[acyl-carrier protein] <=> trans-Tetradec-2-enoyl-[acp]. (3R)-3-Hydroxytetradecanoyl-[acyl-carrier protein] <=> trans-Tetradec-2-enoyl-[acp] + H2O (R04568, EC 4.2.1.-). Catalysed by 3-hydroxyacyl-thioester dehydratase, animal type: htd2.
- trans-Tetradec-2-enoyl-[acp] <=> Tetradecanoyl-[acp]. Tetradecanoyl-[acp] + NADP+ <=> trans-Tetradec-2-enoyl-[acp] + NADPH + H+ (R04967, EC 1.3.1.-). Catalysed by mitochondrial enoyl-[acyl-carrier protein] reductase / trans-2-enoyl-CoA reductase: mecr.
- Tetradecanoyl-[acp] + Malonyl-[acyl-carrier protein] <=> 3-Oxohexadecanoyl-[acp]. Tetradecanoyl-[acp] + Malonyl-[acyl-carrier protein] <=> 3-Oxohexadecanoyl-[acp] + CO2 + Acyl-carrier protein (R04968, EC 2.3.1.179). Catalysed by 3-oxoacyl-[acyl-carrier-protein] synthase II: oxsm.
- 3-Oxohexadecanoyl-[acp] <=> (3R)-3-Hydroxypalmitoyl-[acyl-carrier protein]. (3R)-3-Hydroxypalmitoyl-[acyl-carrier protein] + NADP+ <=> 3-Oxohexadecanoyl-[acp] + NADPH + H+ (R04543, EC 1.1.1.-). Catalysed by carbonyl reductase 4 / 3-oxoacyl-[acyl-carrier protein] reductase beta subunit: cbr4.
- (3R)-3-Hydroxypalmitoyl-[acyl-carrier protein] <=> trans-Hexadec-2-enoyl-[acp]. (3R)-3-Hydroxypalmitoyl-[acyl-carrier protein] <=> trans-Hexadec-2-enoyl-[acp] + H2O (R04544, EC 4.2.1.-). Catalysed by 3-hydroxyacyl-thioester dehydratase, animal type: htd2.
- trans-Hexadec-2-enoyl-[acp] <=> Hexadecanoyl-[acp]. Hexadecanoyl-[acp] + NADP+ <=> trans-Hexadec-2-enoyl-[acp] + NADPH + H+ (R04970, EC 1.3.1.-). Catalysed by mitochondrial enoyl-[acyl-carrier protein] reductase / trans-2-enoyl-CoA reductase: mecr.
- Obtusifoliol <=> 4alpha-Methyl-5alpha-ergosta-8,14,24(28)-trien-3beta-ol. Obtusifoliol + 3 [Reduced NADPH---hemoprotein reductase] + 3 Oxygen <=> 4alpha-Methyl-5alpha-ergosta-8,14,24(28)-trien-3beta-ol + Formate + 3 [Oxidized NADPH---hemoprotein reductase] + 4 H2O (R05731, EC 1.14.14.154). Catalysed by sterol 14alpha-demethylase: cyp51a1.
- 4alpha-Methyl-5alpha-ergosta-8,14,24(28)-trien-3beta-ol <=> 4alpha-Methylfecosterol. 4alpha-Methyl-5alpha-ergosta-8,14,24(28)-trien-3beta-ol + NADPH + H+ <=> 4alpha-Methylfecosterol + NADP+ (R07483, EC 1.3.1.70). Catalysed by Delta14-sterol reductase: tm7sf2.
- 4alpha-Methylfecosterol <=> 24-Methylenelophenol (R07484, EC 5.3.3.5). Catalysed by cholestenol Delta-isomerase: ebp.
- Delta7-Avenasterol <=> 5-Dehydroavenasterol. Delta7-Avenasterol + 2 Ferrocytochrome b5 + Oxygen + 2 H+ <=> 5-Dehydroavenasterol + 2 Ferricytochrome b5 + 2 H2O (R07486, EC 1.14.19.20). Catalysed by Delta7-sterol 5-desaturase: 115009867, 115019205.
- 5-Dehydroavenasterol <=> Isofucosterol (R07487, EC 1.3.1.21). Catalysed by 7-dehydrocholesterol reductase: dhcr7.
- Isofucosterol <=> beta-Sitosterol. Isofucosterol + NADPH + H+ <=> beta-Sitosterol + NADP+ (R07488, EC 1.3.1.-). Catalysed by Delta24-sterol reductase: dhcr24.
- Episterol <=> 5-Dehydroepisterol. Episterol + 2 Ferrocytochrome b5 + Oxygen + 2 H+ <=> 5-Dehydroepisterol + 2 Ferricytochrome b5 + 2 H2O (R07491, EC 1.14.19.20). Catalysed by Delta7-sterol 5-desaturase: 115009867, 115019205.
- 5-Dehydroepisterol <=> 24-Methylenecholesterol (R07492, EC 1.3.1.21). Catalysed by 7-dehydrocholesterol reductase: dhcr7.
- 24-Methylenecholesterol <=> Campesterol. 24-Methylenecholesterol + NADPH + H+ <=> Campesterol + NADP+ (R07493, EC 1.3.1.-). Catalysed by Delta24-sterol reductase: dhcr24.
- (3S)-Citramalyl-CoA <=> Acetyl-CoA + Pyruvate (R00237, EC 4.1.3.25). Catalysed by (S)-citramalyl-CoA lyase: clybl (115026330).
- OPC8-CoA <=> trans-2-Enoyl-OPC8-CoA. OPC8-CoA + FAD <=> trans-2-Enoyl-OPC8-CoA + FADH2 (R07888, EC 1.3.3.6). Catalysed by acyl-CoA oxidase: acox1, acox3.
- 3-Oxo-OPC8-CoA <=> OPC6-CoA. OPC6-CoA + Acetyl-CoA <=> CoA + 3-Oxo-OPC8-CoA (R07891, EC 2.3.1.16). Catalysed by acetyl-CoA acyltransferase 1: acaa1.
- OPC6-CoA <=> trans-2-Enoyl-OPC6-CoA. OPC6-CoA + FAD <=> trans-2-Enoyl-OPC6-CoA + FADH2 (R07892, EC 1.3.3.6). Catalysed by acyl-CoA oxidase: acox1, acox3.
- 3-Oxo-OPC6-CoA <=> OPC4-CoA. OPC4-CoA + Acetyl-CoA <=> CoA + 3-Oxo-OPC6-CoA (R07895, EC 2.3.1.16). Catalysed by acetyl-CoA acyltransferase 1: acaa1.
- OPC4-CoA <=> trans-2-Enoyl-OPC4-CoA. OPC4-CoA + FAD <=> trans-2-Enoyl-OPC4-CoA + FADH2 (R07896, EC 1.3.3.6). Catalysed by acyl-CoA oxidase: acox1, acox3.
- 3-Oxo-OPC4-CoA <=> (+)-7-Isojasmonic acid CoA. (+)-7-Isojasmonic acid CoA + Acetyl-CoA <=> CoA + 3-Oxo-OPC4-CoA (R07899, EC 2.3.1.16). Catalysed by acetyl-CoA acyltransferase 1: acaa1.
- Pyruvate <=> Oxaloacetate. ATP + Pyruvate + HCO3- <=> ADP + Orthophosphate + Oxaloacetate (R00344, EC 6.4.1.1). Catalysed by pyruvate carboxylase: pcxb (115023867).
- Citrate <=> Acetyl-CoA. ATP + Citrate + CoA <=> ADP + Orthophosphate + Acetyl-CoA + Oxaloacetate (R00352, EC 2.3.3.8). Catalysed by ATP citrate (pro-S)-lyase: aclya (115012143), aclyb (115024735).
- (2S)-Ethylmalonyl-CoA <=> (2R)-Ethylmalonyl-CoA (R09979, EC 5.1.99.1). Catalysed by methylmalonyl-CoA/ethylmalonyl-CoA epimerase: mcee.
- 2-Oxoglutarate <=> L-Glutamate. L-Glutamate + NADP+ + H2O <=> 2-Oxoglutarate + Ammonia + NADPH + H+ (R00248, EC 1.4.1.3). Catalysed by glutamate dehydrogenase (NAD(P)+): 115024359, 115024850.
- D-Erythrose 4-phosphate + Glycerone phosphate <=> Sedoheptulose 1,7-bisphosphate. Sedoheptulose 1,7-bisphosphate <=> Glycerone phosphate + D-Erythrose 4-phosphate (R01829, EC 4.1.2.13). Catalysed by fructose-bisphosphate aldolase, class I: aldob, aldoca, aldocb, aldoab.
- 3-Methyl-2-oxobutanoic acid <=> L-Valine. L-Valine + 2-Oxoglutarate <=> 3-Methyl-2-oxobutanoic acid + L-Glutamate (R01214, EC 2.6.1.42). Catalysed by branched-chain amino acid aminotransferase: 115011757, bcat2, bcat1.
- (S)-3-Methyl-2-oxopentanoic acid <=> L-Isoleucine. L-Isoleucine + 2-Oxoglutarate <=> (S)-3-Methyl-2-oxopentanoic acid + L-Glutamate (R02199, EC 2.6.1.42). Catalysed by branched-chain amino acid aminotransferase: 115011757, bcat2, bcat1.
- D-Glycerate <=> 2-Phospho-D-glycerate. D-Glycerate + ATP <=> 2-Phospho-D-glycerate + ADP (R08572, EC 2.7.1.165). Catalysed by glycerate 2-kinase: glyctk (115007974).
- L-Glutamate <=> L-Glutamyl-tRNA(Glu). tRNA(Glu) + L-Glutamate + ATP <=> L-Glutamyl-tRNA(Glu) + Diphosphate + AMP (R05578, EC 6.1.1.17). Catalysed by glutamyl-tRNA synthetase: ears2 (115003564); bifunctional glutamyl/prolyl-tRNA synthetase: eprs1 (115024776).
- Malonyl-[acp] methyl ester <=> 3-Ketoglutaryl-[acp] methyl ester. Malonyl-[acp] methyl ester + Malonyl-[acyl-carrier protein] <=> 3-Ketoglutaryl-[acp] methyl ester + CO2 + Acyl-carrier protein (R10115, EC 2.3.1.179). Catalysed by 3-oxoacyl-[acyl-carrier-protein] synthase II: oxsm.
- Glutaryl-[acp] methyl ester <=> 3-Ketopimeloyl-[acp] methyl ester. Glutaryl-[acp] methyl ester + Malonyl-[acyl-carrier protein] <=> 3-Ketopimeloyl-[acp] methyl ester + CO2 + Acyl-carrier protein (R10119, EC 2.3.1.179). Catalysed by 3-oxoacyl-[acyl-carrier-protein] synthase II: oxsm.
- alpha-D-Sedoheptulopyranose 7-phosphate <=> 2-epi-5-epi-Valiolone. alpha-D-Sedoheptulopyranose 7-phosphate <=> 2-epi-5-epi-Valiolone + Orthophosphate (R10937, EC 4.2.3.152). Catalysed by 2-epi-5-epi-valiolone synthase: eevs (115008684).
- Dodecanoyl-[acyl-carrier protein] <=> Dodecanoic acid. Dodecanoyl-[acyl-carrier protein] + H2O <=> Acyl-carrier protein + Dodecanoic acid (R04014, EC 3.1.2.21). Catalysed by medium-chain acyl-[acyl-carrier-protein] hydrolase: olah (115015784).
- Uridine <=> alpha-D-Ribose 1-phosphate. Uridine + Orthophosphate <=> Uracil + alpha-D-Ribose 1-phosphate (R01876, EC 2.4.2.3). Catalysed by uridine phosphorylase: upp1 (115021287), upp2 (115026060).
- Riboflavin <=> FMN. ATP + Riboflavin <=> ADP + FMN (R00549, EC 2.7.1.26). Catalysed by riboflavin kinase: rfk (115013789).
- FMN <=> FAD. ATP + FMN <=> Diphosphate + FAD (R00161, EC 2.7.7.2). Catalysed by FAD synthetase: flad1 (115021845).
- 5-Methoxy-2-methyl-3-(all-trans-polyprenyl)benzene-1,4-diol <=> 3-Demethylubiquinol. 5-Methoxy-2-methyl-3-(all-trans-polyprenyl)benzene-1,4-diol + Reduced acceptor + Oxygen <=> 3-Demethylubiquinol + Acceptor + H2O (R12067, EC 1.14.99.60). Catalysed by 3-demethoxyubiquinol 3-hydroxylase: coq7.
- L-Cystathionine <=> L-Homocysteine. L-Cystathionine + H2O <=> L-Homocysteine + Ammonia + Pyruvate (R01286, EC 4.4.1.13). Catalysed by kynurenine---oxoglutarate transaminase / cysteine-S-conjugate beta-lyase / glutamine---phenylpyruvate transaminase: kyat3 (115006759).
- L-Homocysteine <=> L-Methionine. 5-Methyltetrahydrofolate + L-Homocysteine <=> Tetrahydrofolate + L-Methionine (R00946, EC 2.1.1.13). Catalysed by 5-methyltetrahydrofolate--homocysteine methyltransferase: mtr (115024417).
- Cob(II)yrinate a,c diamide <=> Adenosyl cobyrinate a,c diamide. 2 ATP + 2 Cob(II)yrinate a,c diamide + [Reduced NADPH---hemoprotein reductase] <=> 2 Triphosphate + 2 Adenosyl cobyrinate a,c diamide + [Oxidized NADPH---hemoprotein reductase] (R12184, EC 2.5.1.17). Catalysed by cob(I)alamin adenosyltransferase: mmab (115014104).
- 5-Carboxy-2-pentenoyl-CoA <=> (3S)-3-Hydroxyadipyl-CoA. 5-Carboxy-2-pentenoyl-CoA + H2O <=> (3S)-3-Hydroxyadipyl-CoA (R06942, EC 4.2.1.17). Catalysed by enoyl-CoA hydratase: echs1; enoyl-CoA hydratase / 3-hydroxyacyl-CoA dehydrogenase / 3,2-trans-enoyl-CoA isomerase: ehhadh; enoyl-CoA hydratase / long-chain 3-hydroxyacyl-CoA dehydrogenase: hadhab.
- (3S)-3-Hydroxyadipyl-CoA <=> 3-Oxoadipyl-CoA. (3S)-3-Hydroxyadipyl-CoA + NAD+ <=> 3-Oxoadipyl-CoA + NADH + H+ (R06941, EC 1.1.1.35). Catalysed by 3-hydroxyacyl-CoA dehydrogenase: hadh; enoyl-CoA hydratase / 3-hydroxyacyl-CoA dehydrogenase / 3,2-trans-enoyl-CoA isomerase: ehhadh.
- D-Fructose 6-phosphate <=> D-Mannose 6-phosphate. D-Mannose 6-phosphate <=> D-Fructose 6-phosphate (R00772, EC 5.3.1.8). Catalysed by mannose-6-phosphate isomerase: mpi (115009462).
- Oxaloacetate <=> L-Aspartate. L-Aspartate + 2-Oxoglutarate <=> Oxaloacetate + L-Glutamate (R00355, EC 2.6.1.1). Catalysed by aspartate aminotransferase, cytoplasmic: got1l1, got1; aspartate aminotransferase, mitochondrial: got2.
- Pyruvate <=> L-Alanine. L-Alanine + 2-Oxoglutarate <=> Pyruvate + L-Glutamate (R00258, EC 2.6.1.2). Catalysed by alanine transaminase: gpt2 (115003549), 115006941, 115007249, 115022101, gpt (115022537), si:ch211-217a12.1 (115025828).
- L-Glutamate <=> N-Acetyl-L-glutamate. Acetyl-CoA + L-Glutamate <=> CoA + N-Acetyl-L-glutamate (R00259, EC 2.3.1.1). Catalysed by N-acetylglutamate synthase: nags (115012631).
- 7,8-Dihydroneopterin 3'-triphosphate <=> 6-Carboxy-5,6,7,8-tetrahydropterin. 7,8-Dihydroneopterin 3'-triphosphate + H2O <=> 6-Carboxy-5,6,7,8-tetrahydropterin + Acetaldehyde + Triphosphate (R09959, EC 4.1.2.50). Catalysed by 6-pyruvoyltetrahydropterin/6-carboxytetrahydropterin synthase: pts.
- Acetate <=> Acetyl-CoA. ATP + Acetate + CoA <=> AMP + Diphosphate + Acetyl-CoA (R00235, EC 6.2.1.1). Catalysed by acetyl-CoA synthetase: 115003462, 115010862, acss2l (115022506).
- L-Gulonate <=> L-Gulono-1,4-lactone. L-Gulono-1,4-lactone + H2O <=> L-Gulonate (R02933, EC 3.1.1.17). Catalysed by gluconolactonase: rgn (115005364).
- 2-Oxo-3-hydroxy-4-phosphobutanoate <=> O-Phospho-4-hydroxy-L-threonine. O-Phospho-4-hydroxy-L-threonine + 2-Oxoglutarate <=> 2-Oxo-3-hydroxy-4-phosphobutanoate + L-Glutamate (R05085, EC 2.6.1.52). Catalysed by phosphoserine aminotransferase: psat1.
- Pyridoxine phosphate <=> Pyridoxal phosphate. Pyridoxine phosphate + Oxygen <=> Hydrogen peroxide + Pyridoxal phosphate (R00278, EC 1.4.3.5). Catalysed by pyridoxamine 5'-phosphate oxidase: pnpo (115024609).
- Thiamin monophosphate <=> Thiamine. Thiamin monophosphate + H2O <=> Thiamine + Orthophosphate (R02135, EC 3.1.3.1, 3.1.3.2). Catalysed by alkaline phosphatase: 115007163, alpi.1, alpl; low molecular weight phosphotyrosine protein phosphatase: acp1 (115003815).
- Thiamine <=> Thiamin diphosphate. ATP + Thiamine <=> AMP + Thiamin diphosphate (R00619, EC 2.7.6.2). Catalysed by thiamine pyrophosphokinase: tpk1 (115025649).
- L-Tryptophan <=> Tryptamine. L-Tryptophan <=> Tryptamine + CO2 (R00685, EC 4.1.1.105, 4.1.1.28). Catalysed by aromatic-L-amino-acid/L-tryptophan decarboxylase: ddc.
- 2-trans,6-trans-Farnesal <=> Farnesoic acid. 2-trans,6-trans-Farnesal + NAD+ + H2O <=> Farnesoic acid + NADH + H+ (R08146, EC 1.2.1.3). Catalysed by aldehyde dehydrogenase (NAD+): aldh16a1, aldh3a2a, 115018178, aldh3a2b.
- L-Threonine <=> 2-Oxobutanoate. L-Threonine <=> 2-Oxobutanoate + Ammonia (R00996, EC 4.3.1.19). Catalysed by threonine dehydratase: 115020351; L-serine/L-threonine ammonia-lyase: sds, sdsl.
- L-Cystathionine <=> L-Cysteine. L-Cystathionine + H2O <=> L-Cysteine + Ammonia + 2-Oxobutanoate (R01001, EC 4.4.1.1). Catalysed by cystathionine gamma-lyase: cth (115006660).
- L-Tyrosine <=> Tyramine. L-Tyrosine <=> Tyramine + CO2 (R00736, EC 4.1.1.28). Catalysed by aromatic-L-amino-acid/L-tryptophan decarboxylase: ddc.
- Ammonia <=> L-Glutamine. ATP + L-Glutamate + Ammonia <=> ADP + Orthophosphate + L-Glutamine (R00253, EC 6.3.1.2). Catalysed by glutamine synthetase: glulb (115007326), 115016902, glula (115021990).
- (2R)-3-Sulfolactate <=> 3-Sulfopyruvate. (2R)-3-Sulfolactate + NAD+ <=> 3-Sulfopyruvate + NADH + H+ (R07136, EC 1.1.1.37). Catalysed by malate dehydrogenase: mdh1, mdh1ab; malate dehydrogenase: mdh2.
- N-Acetylornithine <=> L-Ornithine. N-Acetylornithine + H2O <=> Acetate + L-Ornithine (R00669, EC 3.5.1.14). Catalysed by aminoacylase: acy1 (115008844).
